AGORA2 Clostridioides difficile QCD 97b34: Drug metabolism
Organism: Clostridioides difficile QCD 97b34
4 reactions and 3 genes.

1. Chloramphenicol Microbiota nitroreduction (CAP_NR)
   Chloramphenicol + H+ + NADPH <=> H2O + NADP+ + Nitrosochloramphenicol  (cytosol)
   Genes: 479833.4.317.peg

2. Clonazepam Microbiota nitroreduction (CZP_NR)
   Clonazepam + 3 H+ + 3 NADPH <=> 7-Aminoclonazepam + 2 H2O + 3 NADP+  (cytosol)
   Genes: 479833.4.317.peg

3. Cytidine Deaminase (Gemcitabine) (DFDCYTDD)
   Gemcitabine + H2O + H+ => 2,2-Difluorodeoxyuridine + Ammonium  (cytosol)
   Genes: 479833.4.2016.peg or 479833.4.344.peg

4. Nitrazepam Microbiota nitroreduction (NZP_NR)
   3 H+ + 3 NADPH + Nitrazepam, Benzalin, Neozepam <=> 7-Amino Nitrozepam + 2 H2O + 3 NADP+  (cytosol)
   Genes: 479833.4.317.peg